One subsystem of filtered-Reactions.tbl (DriesClose/Validation-PaRMMoSaHN), a genome-scale metabolic model of an organism or community that the file does not name: 15 reactions and 10 genes.

1. cellobiose glucohydrolase, EC 3.2.1.21
   H2O + CELB -> 2 beta-D-Glucose  (cytosol)
   Genes: KDHFCO_01005 or KDHFCO_02295 or KDHFCO_03965 or KDHFCO_05010 or KDHFCO_05015 or KDHFCO_05270 or KDHFCO_05495 or KDHFCO_07585 or KDHFCO_07590 or KDHFCO_09030

2. cellobiose glucohydrolase, EC 3.2.1.21
   H2O + CELB -> 2 D-Glucose  (cytosol)
   Genes: KDHFCO_01005 or KDHFCO_02295 or KDHFCO_03965 or KDHFCO_05010 or KDHFCO_05015 or KDHFCO_05270 or KDHFCO_05495 or KDHFCO_07585 or KDHFCO_07590 or KDHFCO_09030

3. beta-glucosidase (methyl-alpha-D-glucoside), EC 3.2.1.21
   H2O + alpha-Methyl-D-glucoside <-> D-Glucose + Methanol  (cytosol)
   Genes: KDHFCO_01005 or KDHFCO_02295 or KDHFCO_03965 or KDHFCO_05010 or KDHFCO_05015 or KDHFCO_05270 or KDHFCO_05495 or KDHFCO_07585 or KDHFCO_07590 or KDHFCO_09030

4. beta-glucosidase, EC 3.2.1.21
   H2O + beta-Methylglucoside <-> D-Glucose + Methanol  (cytosol)
   Genes: KDHFCO_01005 or KDHFCO_02295 or KDHFCO_03965 or KDHFCO_05010 or KDHFCO_05015 or KDHFCO_05270 or KDHFCO_05495 or KDHFCO_07585 or KDHFCO_07590 or KDHFCO_09030

5. beta-D-Glucosyl-2-coumarinate glucohydrolase, EC 3.2.1.21
   H2O + beta-D-Glucosyl-2-coumarinate -> D-Glucose + 2-Coumarinate  (cytosol)
   Genes: KDHFCO_01005 or KDHFCO_02295 or KDHFCO_03965 or KDHFCO_05010 or KDHFCO_05015 or KDHFCO_05270 or KDHFCO_05495 or KDHFCO_07585 or KDHFCO_07590 or KDHFCO_09030

6. D-Glucoside glucohydrolase, EC 3.2.1.21
   H2O + D-Glucoside -> D-Glucose + ROH  (cytosol)
   Genes: KDHFCO_01005 or KDHFCO_02295 or KDHFCO_03965 or KDHFCO_05010 or KDHFCO_05015 or KDHFCO_05270 or KDHFCO_05495 or KDHFCO_07585 or KDHFCO_07590 or KDHFCO_09030

7. Cyanoglycoside glucohydrolase, EC 3.2.1.21
   H2O + Cyanoglycoside -> D-Glucose + Cyanohydrin  (cytosol)
   Genes: KDHFCO_01005 or KDHFCO_02295 or KDHFCO_03965 or KDHFCO_05010 or KDHFCO_05015 or KDHFCO_05270 or KDHFCO_05495 or KDHFCO_07585 or KDHFCO_07590 or KDHFCO_09030

8. cellobiose glucohydrolase, EC 3.2.1.21
   H2O + beta-Cellobiose -> 2 beta-D-Glucose  (cytosol)
   Genes: KDHFCO_01005 or KDHFCO_02295 or KDHFCO_03965 or KDHFCO_05010 or KDHFCO_05015 or KDHFCO_05270 or KDHFCO_05495 or KDHFCO_07585 or KDHFCO_07590 or KDHFCO_09030

9. cellobiose glucohydrolase, EC 3.2.1.21
   H2O + alpha-Cellobiose -> 2 ALPHA-D-GLUCOSE  (cytosol)
   Genes: KDHFCO_01005 or KDHFCO_02295 or KDHFCO_03965 or KDHFCO_05010 or KDHFCO_05015 or KDHFCO_05270 or KDHFCO_05495 or KDHFCO_07585 or KDHFCO_07590 or KDHFCO_09030

10. Cyanoglycoside glucohydrolase, EC 3.2.1.21
   H2O + Cyanoglycoside -> beta-D-Glucose + Cyanohydrin  (cytosol)
   Genes: KDHFCO_01005 or KDHFCO_02295 or KDHFCO_03965 or KDHFCO_05010 or KDHFCO_05015 or KDHFCO_05270 or KDHFCO_05495 or KDHFCO_07585 or KDHFCO_07590 or KDHFCO_09030

11. Cyanoglycoside glucohydrolase, EC 3.2.1.21
   H2O + Cyanoglycoside -> Cyanohydrin + ALPHA-D-GLUCOSE  (cytosol)
   Genes: KDHFCO_01005 or KDHFCO_02295 or KDHFCO_03965 or KDHFCO_05010 or KDHFCO_05015 or KDHFCO_05270 or KDHFCO_05495 or KDHFCO_07585 or KDHFCO_07590 or KDHFCO_09030

12. beta-D-Glucosyl-2-coumarinate glucohydrolase, EC 3.2.1.21
   H2O + beta-D-Glucosyl-2-coumarinate -> beta-D-Glucose + 2-Coumarinate  (cytosol)
   Genes: KDHFCO_01005 or KDHFCO_02295 or KDHFCO_03965 or KDHFCO_05010 or KDHFCO_05015 or KDHFCO_05270 or KDHFCO_05495 or KDHFCO_07585 or KDHFCO_07590 or KDHFCO_09030

13. beta-D-Glucosyl-2-coumarinate glucohydrolase, EC 3.2.1.21
   H2O + beta-D-Glucosyl-2-coumarinate -> 2-Coumarinate + ALPHA-D-GLUCOSE  (cytosol)
   Genes: KDHFCO_01005 or KDHFCO_02295 or KDHFCO_03965 or KDHFCO_05010 or KDHFCO_05015 or KDHFCO_05270 or KDHFCO_05495 or KDHFCO_07585 or KDHFCO_07590 or KDHFCO_09030

14. 1,4-beta-D-Glucan glucohydrolase, EC 3.2.1.21
   H2O + Cellulose -> beta-D-Glucose  (cytosol)
   Genes: KDHFCO_01005 or KDHFCO_02295 or KDHFCO_03965 or KDHFCO_05010 or KDHFCO_05015 or KDHFCO_05270 or KDHFCO_05495 or KDHFCO_07585 or KDHFCO_07590 or KDHFCO_09030

15. Extracellular cellulose degradation, EC 3.2.1.21
   499 H2O + Cellulose-e0 -> 500 D-Glucose  (extracellular space)
   Genes: KDHFCO_01005 or KDHFCO_02295 or KDHFCO_03965 or KDHFCO_05010 or KDHFCO_05015 or KDHFCO_05270 or KDHFCO_05495 or KDHFCO_07585 or KDHFCO_07590 or KDHFCO_09030

Subsystem: lotaustralin degradation